One carbon pool by folate - Pseudomonas monteilii SB3101
KEGG pathway pmot00670
Organism: Pseudomonas monteilii SB3101 (Prokaryotes > Bacteria > other Gammaproteobacteria > Pseudomonas)
The steps and any description are KEGG's general ones. This genome's genes are matched to them by orthology.
Class: Metabolism > Metabolism of cofactors and vitamins

## Betaine biosynthesis, choline => betaine (module M00555, complete in this genome)
1. Choline => Betaine aldehyde. Choline + Acceptor <=> Betaine aldehyde + Reduced acceptor (R01025, EC 1.1.99.1). Catalysed by choline dehydrogenase: X970_23870.
2. Betaine aldehyde => Betaine. Betaine aldehyde + NAD+ + H2O <=> Betaine + NADH + 2 H+ (R02565, EC 1.2.1.8). Catalysed by betaine-aldehyde dehydrogenase: X970_01950, X970_23865. Alternatively: Betaine aldehyde + NADP+ + H2O <=> Betaine + NADPH + 2 H+ (R02566, EC 1.2.1.8). Catalysed by betaine-aldehyde dehydrogenase: X970_01950, X970_23865.

## C1-unit interconversion, prokaryotes (module M00140, partly present)
1. Tetrahydrofolate <=> 5,10-Methylenetetrahydrofolate. 5,10-Methylenetetrahydrofolate + Glycine + H2O <=> Tetrahydrofolate + L-Serine (R00945, EC 2.1.2.1). Catalysed by glycine hydroxymethyltransferase: glyA (X970_01740), glyA (X970_27425).
2. 5,10-Methylenetetrahydrofolate <=> 5,10-Methenyltetrahydrofolate. 5,10-Methylenetetrahydrofolate + NADP+ <=> 5,10-Methenyltetrahydrofolate + NADPH (R01220, EC 1.5.1.5). Catalysed by methylenetetrahydrofolate dehydrogenase (NADP+) / methenyltetrahydrofolate cyclohydrolase: X970_07230, X970_15370.
3. 5,10-Methenyltetrahydrofolate <=> 10-Formyltetrahydrofolate. 5,10-Methenyltetrahydrofolate + H2O <=> 10-Formyltetrahydrofolate + H+ (R01655, EC 3.5.4.9). Catalysed by methylenetetrahydrofolate dehydrogenase (NADP+) / methenyltetrahydrofolate cyclohydrolase: X970_07230, X970_15370.
4. 10-Formyltetrahydrofolate <=> Tetrahydrofolate. Reaction R00943. No gene is listed for this step.

## Methionine degradation (module M00035, partly present)
1. L-Methionine => S-Adenosyl-L-methionine. Orthophosphate + Diphosphate + S-Adenosyl-L-methionine <=> ATP + L-Methionine + H2O (R00177, EC 2.5.1.6). Catalysed by S-adenosylmethionine synthetase: X970_23390.
2. S-Adenosyl-L-methionine => S-Adenosyl-L-homocysteine. Reaction R04858. No gene is listed for this step.
3. S-Adenosyl-L-homocysteine => L-Homocysteine. S-Adenosyl-L-homocysteine + H2O <=> Adenosine + L-Homocysteine (R00192, EC 3.13.2.1). Catalysed by adenosylhomocysteinase: X970_23435.
4. L-Serine + L-Homocysteine => L-Cystathionine. Reaction R01290. No gene is listed for this step.

## Further reactions
L-Cystathionine => L-Cysteine. L-Cystathionine + H2O <=> L-Cysteine + Ammonia + 2-Oxobutanoate (R01001, EC 4.4.1.1). Catalysed by cystathionine gamma-lyase: X970_18945.
5-Methyltetrahydrofolate <=> Tetrahydrofolate. 5-Methyltetrahydrofolate + L-Homocysteine <=> Tetrahydrofolate + L-Methionine (R00946, EC 2.1.1.13). Catalysed by 5-methyltetrahydrofolate--homocysteine methyltransferase: metH (X970_07740).
Tetrahydrofolate <=> 5,10-Methylenetetrahydrofolate. [Protein]-S8-aminomethyldihydrolipoyllysine + Tetrahydrofolate <=> Dihydrolipoylprotein + 5,10-Methylenetetrahydrofolate + Ammonia (R04125, EC 2.1.2.10). Catalysed by glycine cleavage system T protein (aminomethyltransferase): gcvT (X970_03280), gcvT (X970_24565).
5,10-Methylenetetrahydrofolate <=> Dihydrofolate. dUMP + 5,10-Methylenetetrahydrofolate <=> Dihydrofolate + dTMP (R02101, EC 2.1.1.45). Catalysed by thymidylate synthase: thyA (X970_24275).
Dihydrofolate <=> Tetrahydrofolate. Tetrahydrofolate + NAD+ <=> Dihydrofolate + NADH + H+ (R00936, EC 1.5.1.3). Catalysed by dihydrofolate reductase: X970_24225; dihydromonapterin reductase / dihydrofolate reductase: X970_21600.
Dihydrofolate <=> Tetrahydrofolate. Tetrahydrofolate + NADP+ <=> Dihydrofolate + NADPH + H+ (R00939, EC 1.5.1.3). Catalysed by dihydrofolate reductase: X970_24225; dihydromonapterin reductase / dihydrofolate reductase: X970_21600.
5,10-Methylenetetrahydrofolate => 5-Methyltetrahydrofolate. 5-Methyltetrahydrofolate + NAD+ <=> 5,10-Methylenetetrahydrofolate + NADH + H+ (R07168, EC 1.5.1.54). Catalysed by methylenetetrahydrofolate reductase (NADH): X970_21645, X970_23440.
5,10-Methenyltetrahydrofolate => Folinic acid. Folinic acid <=> 5,10-Methenyltetrahydrofolate + H2O (R02300, EC 2.1.2.10). Catalysed by glycine cleavage system T protein (aminomethyltransferase): gcvT.
Folinic acid => 5,10-Methenyltetrahydrofolate. ATP + Folinic acid + H+ <=> ADP + Orthophosphate + 5,10-Methenyltetrahydrofolate (R02301, EC 6.3.3.2). Catalysed by 5-formyltetrahydrofolate cyclo-ligase: X970_24615.
5,10-Methenyltetrahydrofolate => Tetrahydrofolate. 5'-Phosphoribosylglycinamide + 5,10-Methenyltetrahydrofolate + H2O <=> 5'-Phosphoribosyl-N-formylglycinamide + Tetrahydrofolate (R04326, EC 2.1.2.2). Catalysed by phosphoribosylglycinamide formyltransferase 1: purN (X970_04410).
10-Formyltetrahydrofolate => Tetrahydrofolate. 10-Formyltetrahydrofolate + H2O <=> Formate + Tetrahydrofolate (R00944, EC 3.5.1.10). Catalysed by formyltetrahydrofolate deformylase: X970_15365, X970_20745, X970_27450.
10-Formyltetrahydrofolate <=> Tetrahydrofolate. 10-Formyltetrahydrofolate + 5'-Phosphoribosylglycinamide <=> Tetrahydrofolate + 5'-Phosphoribosyl-N-formylglycinamide (R04325, EC 2.1.2.2). Catalysed by phosphoribosylglycinamide formyltransferase 1: purN.
10-Formyltetrahydrofolate <=> Tetrahydrofolate. 10-Formyltetrahydrofolate + 1-(5'-Phosphoribosyl)-5-amino-4-imidazolecarboxamide <=> Tetrahydrofolate + 1-(5'-Phosphoribosyl)-5-formamido-4-imidazolecarboxamide (R04560, EC 2.1.2.3). Catalysed by phosphoribosylaminoimidazolecarboxamide formyltransferase / IMP cyclohydrolase: purH (X970_22640).
Folate => Tetrahydrofolate. Tetrahydrofolate + 2 NAD+ <=> Folate + 2 NADH + 2 H+ (R00937, EC 1.5.1.3). Catalysed by dihydrofolate reductase: X970_24225.
Folate => Tetrahydrofolate. Tetrahydrofolate + 2 NADP+ <=> Folate + 2 NADPH + 2 H+ (R00940, EC 1.5.1.3). Catalysed by dihydrofolate reductase: X970_24225.
Folate <=> Dihydrofolate. Dihydrofolate + NAD+ <=> Folate + NADH + H+ (R02235, EC 1.5.1.3). Catalysed by dihydrofolate reductase: X970_24225.
Folate <=> Dihydrofolate. Dihydrofolate + NADP+ <=> Folate + NADPH + H+ (R02236, EC 1.5.1.3). Catalysed by dihydrofolate reductase: X970_24225.

## Other genes on the map
X970_03290: glycine dehydrogenase [K00281; EC 1.4.4.2]
X970_24555: glycine dehydrogenase [K00281; EC 1.4.4.2]
X970_16805: dihydrolipoamide dehydrogenase [K00382; EC 1.8.1.4]
X970_17935: dihydrolipoamide dehydrogenase [K00382; EC 1.8.1.4]
X970_25420: dihydrolipoamide dehydrogenase [K00382; EC 1.8.1.4]
X970_03295: glycine cleavage system protein H [K02437]
X970_24560: glycine cleavage system protein H [K02437]

## Modules complete in this genome
Betaine biosynthesis, choline => betaine (M00555)
Glycine cleavage system (M00621)
